Carbapenem biosynthesis - Acetivibrio thermocellus DSM 1313
KEGG pathway ctx00332
Organism: Acetivibrio thermocellus DSM 1313 (Prokaryotes > Bacteria > Clostridia > Acetivibrio)
Projected from a reference pathway through KEGG orthologs, so not all of it need apply to this organism.
Class: Metabolism > Biosynthesis of other secondary metabolites

Carbapenems are broad-spectrum beta-lactam antibiotics, which are often considered as the antibiotics of last resort. A naturally occurring carbapenem, thienamycin, was first discovered in Streptomyces cattleya. This diagram shows how a simple carbapenem, carbapenem-3-carboxylate, is synthesized from malonyl-CoA and pyrroline-5-carboxylate. For structurally complex carbapenems, such as thienamycin, olivanic acid, epi-thienamycin and carbapenems of the OA-6129 group, uncertainty remains about the mechanism and timing for the inversion of the C-5 carbapenam bridgehead, the desaturation of the C-2/C-3 bond and the attachment of the C-2 and C-6 side chains.

## Reactions
- L-Glutamate => L-Glutamyl 5-phosphate. ATP + L-Glutamate <=> ADP + L-Glutamyl 5-phosphate (R00239, EC 2.7.2.11). Catalysed by glutamate 5-kinase: Clo1313_2439.
- L-Glutamyl 5-phosphate => L-Glutamate 5-semialdehyde. L-Glutamate 5-semialdehyde + Orthophosphate + NADP+ <=> L-Glutamyl 5-phosphate + NADPH + H+ (R03313, EC 1.2.1.41). Catalysed by glutamate-5-semialdehyde dehydrogenase: Clo1313_1967.
